Metabolism of xenobiotics by cytochrome P450 in an organism or community that the file does not name
Subsystem of target_model_Cluster03_t1pks_t3pks_nrps (kaist-sbml/gem), a genome-scale metabolic model of an organism or community that the file does not name. It holds 29 reactions and 16 genes.

1. microsomal epoxide hydrolase (R09443)
   7,12-Dimethylbenz[a]anthracene + H2O <=> trans-5,6-Dihydro-5,6-dihydroxy-7,12-dimethylbenz[a]anthracene  (cytoplasm)
   Genes: SVEN_RS16500

2. bromobenzene-3,4-oxide hydrolase (R07071)
   Bromobenzene-3,4-oxide + H2O <=> Bromobenzene-3,4-dihydrodiol  (cytoplasm)
   Genes: SVEN_RS16500

3. bromobenzene-2,3-oxide hydrolase (R07072)
   H2O + Bromobenzene-2,3-oxide <=> Bromobenzene-2,3-dihydrodiol  (cytoplasm)
   Genes: SVEN_RS16500

4. trichloroethene:glutathione S-(1,2-dichlorovinyl)transferase (R07100)
   H+ + S-(1,2-Dichlorovinyl)glutathione + Chloride <=> Trichloroethene + Reduced glutathione  (cytoplasm)
   Genes: SVEN_RS06425 or SVEN_RS05560 or SVEN_RS08285 or SVEN_RS29325 or SVEN_RS29785 or SVEN_RS07410 or SVEN_RS02045 or SVEN_RS19065 or SVEN_RS20090 or SVEN_RS30950 or SVEN_RS08445 or SVEN_RS19925 or SVEN_RS00660 or SVEN_RS11900

5. (1R)-glutathionyl-(2R)-hydroxy-1,2-dihydronaphthalene glutathione-lyase (epoxide-forming) (R07003)
   Reduced glutathione + naphthalene 1,2-oxide <=> (1R)-Glutathionyl-(2R)-hydroxy-1,2-dihydronaphthalene  (cytoplasm)
   Genes: SVEN_RS06425 or SVEN_RS05560 or SVEN_RS08285 or SVEN_RS29325 or SVEN_RS29785 or SVEN_RS07410 or SVEN_RS02045 or SVEN_RS19065 or SVEN_RS20090 or SVEN_RS30950 or SVEN_RS08445 or SVEN_RS19925 or SVEN_RS00660 or SVEN_RS11900

6. (1R)-hydroxy-(2R)-glutathionyl-1,2-dihydronaphthalene glutathione-lyase (epoxide-forming) (R07002)
   (1R,2S)-Naphthalene + Reduced glutathione <=> (1R)-Hydroxy-(2R)-glutathionyl-1,2-dihydronaphthalene  (cytoplasm)
   Genes: SVEN_RS06425 or SVEN_RS05560 or SVEN_RS08285 or SVEN_RS29325 or SVEN_RS29785 or SVEN_RS07410 or SVEN_RS02045 or SVEN_RS19065 or SVEN_RS20090 or SVEN_RS30950 or SVEN_RS08445 or SVEN_RS19925 or SVEN_RS00660 or SVEN_RS11900

7. (1S)-hydroxy-(2S)-glutathionyl-1,2-dihydronaphthalene glutathione-lyase (epoxide-forming) (R07004)
   Reduced glutathione + naphthalene 1,2-oxide <=> (1S)-Hydroxy-(2S)-glutathionyl-1,2-dihydronaphthalene  (cytoplasm)
   Genes: SVEN_RS06425 or SVEN_RS05560 or SVEN_RS08285 or SVEN_RS29325 or SVEN_RS29785 or SVEN_RS07410 or SVEN_RS02045 or SVEN_RS19065 or SVEN_RS20090 or SVEN_RS30950 or SVEN_RS08445 or SVEN_RS19925 or SVEN_RS00660 or SVEN_RS11900

8. 2,3-dihydro-2-S-glutathionyl-3-hydroxy bromobenzene glutathione-lyase (epoxide-forming) (R07070)
   Reduced glutathione + Bromobenzene-2,3-oxide <=> 2,3-Dihydro-2-S-glutathionyl-3-hydroxy  (cytoplasm)
   Genes: SVEN_RS06425 or SVEN_RS05560 or SVEN_RS08285 or SVEN_RS29325 or SVEN_RS29785 or SVEN_RS07410 or SVEN_RS02045 or SVEN_RS19065 or SVEN_RS20090 or SVEN_RS30950 or SVEN_RS08445 or SVEN_RS19925 or SVEN_RS00660 or SVEN_RS11900

9. 1,1-dichloroethylene-epoxide:glutathione S-(chloroepoxyethyl)transferase [2-(S-glutathionyl)acetyl-chloride-forming] (R07092)
   2-(S-Glutathionyl)acetyl + H+ + Chloride <=> 1,1-Dichloroethylene + Reduced glutathione  (cytoplasm)
   Genes: SVEN_RS06425 or SVEN_RS05560 or SVEN_RS08285 or SVEN_RS29325 or SVEN_RS29785 or SVEN_RS07410 or SVEN_RS02045 or SVEN_RS19065 or SVEN_RS20090 or SVEN_RS30950 or SVEN_RS08445 or SVEN_RS19925 or SVEN_RS00660 or SVEN_RS11900

10. chloroacetyl-chloride:glutathione S-chloroacetyltransferase (R07093)
   Chloride + H+ + S-(2-Chloroacetyl)glutathione <=> Reduced glutathione + Chloroacetyl  (cytoplasm)
   Genes: SVEN_RS06425 or SVEN_RS05560 or SVEN_RS08285 or SVEN_RS29325 or SVEN_RS29785 or SVEN_RS07410 or SVEN_RS02045 or SVEN_RS19065 or SVEN_RS20090 or SVEN_RS30950 or SVEN_RS08445 or SVEN_RS19925 or SVEN_RS00660 or SVEN_RS11900

11. S-(2,2-dichloro-1-hydroxy)ethyl-glutathione 2,2-dichloroacetaldehyde-lyase (glutathione-forming) (R07091)
   Reduced glutathione + 2,2-Dichloroacetaldehyde <=> S-(2,2-Dichloro-1-hydroxy)ethyl  (cytoplasm)
   Genes: SVEN_RS06425 or SVEN_RS05560 or SVEN_RS08285 or SVEN_RS29325 or SVEN_RS29785 or SVEN_RS07410 or SVEN_RS02045 or SVEN_RS19065 or SVEN_RS20090 or SVEN_RS30950 or SVEN_RS08445 or SVEN_RS19925 or SVEN_RS00660 or SVEN_RS11900

12. 2-(S-glutathionyl)acetyl-chloride:glutathione 2-(S-glutathionyl)acetyltransferase (R07094)
   Chloride + H+ + 2-(S-Glutathionyl)acetyl <=> Reduced glutathione + 2-(S-Glutathionyl)acetyl  (cytoplasm)
   Genes: SVEN_RS06425 or SVEN_RS05560 or SVEN_RS08285 or SVEN_RS29325 or SVEN_RS29785 or SVEN_RS07410 or SVEN_RS02045 or SVEN_RS19065 or SVEN_RS20090 or SVEN_RS30950 or SVEN_RS08445 or SVEN_RS19925 or SVEN_RS00660 or SVEN_RS11900

13. 3,4-dihydro-3-hydroxy-4-S-glutathionyl bromobenzene glutathione-lyase (epoxide-forming) (R07069)
   Bromobenzene-3,4-oxide + Reduced glutathione <=> 3,4-Dihydro-3-hydroxy-4-S-glutathionyl  (cytoplasm)
   Genes: SVEN_RS06425 or SVEN_RS05560 or SVEN_RS08285 or SVEN_RS29325 or SVEN_RS29785 or SVEN_RS07410 or SVEN_RS02045 or SVEN_RS19065 or SVEN_RS20090 or SVEN_RS30950 or SVEN_RS08445 or SVEN_RS19925 or SVEN_RS00660 or SVEN_RS11900

14. 1-nitro-7-hydroxy-8-glutathionyl-7,8-dihydronaphthalene glutathione-lyase (epoxide-forming) (R07023)
   Reduced glutathione + 1-Nitronaphthalene-7,8-oxide <=> 1-Nitro-7-hydroxy-8-glutathionyl-7,8-dihydronaphthalene  (cytoplasm)
   Genes: SVEN_RS06425 or SVEN_RS05560 or SVEN_RS08285 or SVEN_RS29325 or SVEN_RS29785 or SVEN_RS07410 or SVEN_RS02045 or SVEN_RS19065 or SVEN_RS20090 or SVEN_RS30950 or SVEN_RS08445 or SVEN_RS19925 or SVEN_RS00660 or SVEN_RS11900

15. 1-nitro-5-glutathionyl-6-hydroxy-5,6-dihydronaphthalene glutathione-lyase (epoxide-forming) (R07026)
   Reduced glutathione + 1-Nitronaphthalene-5,6-oxide <=> 1-Nitro-5-glutathionyl-6-hydroxy-5,6-dihydronaphthalene  (cytoplasm)
   Genes: SVEN_RS06425 or SVEN_RS05560 or SVEN_RS08285 or SVEN_RS29325 or SVEN_RS29785 or SVEN_RS07410 or SVEN_RS02045 or SVEN_RS19065 or SVEN_RS20090 or SVEN_RS30950 or SVEN_RS08445 or SVEN_RS19925 or SVEN_RS00660 or SVEN_RS11900

16. 1-nitro-5-hydroxy-6-glutathionyl-5,6-dihydronaphthalene glutathione-lyase (epoxide-forming) (R07025)
   Reduced glutathione + 1-Nitronaphthalene-5,6-oxide <=> 1-Nitro-5-hydroxy-6-glutathionyl-5,6-dihydronaphthalene  (cytoplasm)
   Genes: SVEN_RS06425 or SVEN_RS05560 or SVEN_RS08285 or SVEN_RS29325 or SVEN_RS29785 or SVEN_RS07410 or SVEN_RS02045 or SVEN_RS19065 or SVEN_RS20090 or SVEN_RS30950 or SVEN_RS08445 or SVEN_RS19925 or SVEN_RS00660 or SVEN_RS11900

17. 1-nitro-7-glutathionyl-8-hydroxy-7,8-dihydronaphthalene glutathione-lyase (epoxide-forming) (R07024)
   1-Nitronaphthalene-7,8-oxide + Reduced glutathione <=> 1-Nitro-7-glutathionyl-8-hydroxy-7,8-dihydronaphthalene  (cytoplasm)
   Genes: SVEN_RS06425 or SVEN_RS05560 or SVEN_RS08285 or SVEN_RS29325 or SVEN_RS29785 or SVEN_RS07410 or SVEN_RS02045 or SVEN_RS19065 or SVEN_RS20090 or SVEN_RS30950 or SVEN_RS08445 or SVEN_RS19925 or SVEN_RS00660 or SVEN_RS11900

18. 2-bromoacetaldehyde:glutathione S-(formylmethyl)transferase (R07116)
   Hydrobromic + H+ + S-(Formylmethyl)glutathione <=> Reduced glutathione + 2-Bromoacetaldehyde  (cytoplasm)
   Genes: SVEN_RS06425 or SVEN_RS05560 or SVEN_RS08285 or SVEN_RS29325 or SVEN_RS29785 or SVEN_RS07410 or SVEN_RS02045 or SVEN_RS19065 or SVEN_RS20090 or SVEN_RS30950 or SVEN_RS08445 or SVEN_RS19925 or SVEN_RS00660 or SVEN_RS11900

19. 1,2-dibromoethane:glutathione ethylenetransferase (episulfonium-forming) (R07113)
   H+ + Glutathione + 2 Hydrobromic <=> Reduced glutathione + 1,2-Dibromoethane  (cytoplasm)
   Genes: SVEN_RS06425 or SVEN_RS05560 or SVEN_RS08285 or SVEN_RS29325 or SVEN_RS29785 or SVEN_RS07410 or SVEN_RS02045 or SVEN_RS19065 or SVEN_RS20090 or SVEN_RS30950 or SVEN_RS08445 or SVEN_RS19925 or SVEN_RS00660 or SVEN_RS11900

20. 4,5-dihydro-4-hydroxy-5-S-glutathionyl-benzo[a]pyrene glutathione-lyase (epoxide-forming) (R07083)
   Reduced glutathione + Benzo[a]pyrene-4,5-oxide <=> 4,5-Dihydro-4-hydroxy-5-S-glutathionyl-benzo[a]pyrene  (cytoplasm)
   Genes: SVEN_RS06425 or SVEN_RS05560 or SVEN_RS08285 or SVEN_RS29325 or SVEN_RS29785 or SVEN_RS07410 or SVEN_RS02045 or SVEN_RS19065 or SVEN_RS20090 or SVEN_RS30950 or SVEN_RS08445 or SVEN_RS19925 or SVEN_RS00660 or SVEN_RS11900

21. glutathione-S-transferase (R09409)
   Aflatoxin <=> Aflatoxin + Reduced glutathione  (cytoplasm)
   Genes: SVEN_RS06425 or SVEN_RS05560 or SVEN_RS08285 or SVEN_RS29325 or SVEN_RS29785 or SVEN_RS07410 or SVEN_RS02045 or SVEN_RS19065 or SVEN_RS20090 or SVEN_RS30950 or SVEN_RS08445 or SVEN_RS19925 or SVEN_RS00660 or SVEN_RS11900

22. epoxide hydrolase (R09410)
   H2O + Aflatoxin <=> Aflatoxin  (cytoplasm)
   Genes: SVEN_RS16500

23. 7,8-dihydro-7-hydroxy-8-S-glutathionyl-benzo[a]pyrene hydrolase (R07084)
   7,8-Dihydro-7-hydroxy-8-S-glutathionyl-benzo[a]pyrene + H2O <=> Benzo[a]pyrene-7,8-diol + Reduced glutathione  (cytoplasm)
   Genes: SVEN_RS06425 or SVEN_RS05560 or SVEN_RS08285 or SVEN_RS29325 or SVEN_RS29785 or SVEN_RS07410 or SVEN_RS02045 or SVEN_RS19065 or SVEN_RS20090 or SVEN_RS30950 or SVEN_RS08445 or SVEN_RS19925 or SVEN_RS00660 or SVEN_RS11900

24. benzo[a]pyrene-7,8-oxide hydrolase (R07082)
   H2O + Benzo[a]pyrene-7,8-oxide <=> Benzo[a]pyrene-7,8-diol  (cytoplasm)
   Genes: SVEN_RS16500

25. trichloroethanol:NAD+ oxidoreductase (R07105)
   NAD+ + Trichloroethanol + H2O <=> H+ + Chloral + NADH  (cytoplasm)
   Genes: SVEN_RS09820

26. microsomal epoxide hydrolase (R09417)
   1a,11b-Dihydro-4,9-dimethylbenz[a]anthra[3,4-b]oxirene + H2O <=> trans-3,4-Dihydro-3,4-dihydroxy-7,12-dimethylbenz[a]anthracene  (cytoplasm)
   Genes: SVEN_RS16500

27. 1-nitronaphthalene-5,6-oxide hydrolase (R07027)
   H2O + 1-Nitronaphthalene-5,6-oxide <=> 1-Nitro-5,6-dihydroxy-dihydronaphthalene  (cytoplasm)
   Genes: SVEN_RS16500

28. (1R,2S)-naphthalene 1,2-oxide hydrolase (R07013)
   (1R,2S)-Naphthalene + H2O <=> 1,2-Dihydronaphthalene-1,2-diol  (cytoplasm)
   Genes: SVEN_RS16500

29. (1S,2R)-naphthalene 1,2-oxide hydrolase (R07014)
   naphthalene 1,2-oxide + H2O <=> 1,2-Dihydronaphthalene-1,2-diol  (cytoplasm)
   Genes: SVEN_RS16500